One subsystem of al2.chip20-batch13.240401_constrained (YahyaFarooqi/AntiGEM), a genome-scale metabolic model of Bacillus subtilis subsp. subtilis str. 168: 28 reactions and 21 genes.
The model file names no subsystems; reactions are grouped by the subsystem or pathway that their identifiers have in BiGG, VMH, KEGG or MetaCyc, so a group may be only a fragment of its pathway.

- Acetoacetyl-CoA + H+ + NADH -> S 3 Hydroxybutyryl CoA + NAD+ in the cytosol. 3 hydroxyacyl CoA dehydrogenase  acetoacetyl CoA (EC 1.1.1.35), encoded by fadN [BSU32840] or mmgB [BSU24160]. Rhea 30801, 30802; KEGG R01975; MetaNetX MNXR100541.
- S 3 Hydroxybutyryl CoA -> Crotonoyl-CoA + H2O in the cytosol. 3 hydroxyacyl CoA dehydratase  3 hydroxybutanoyl CoA (EC 4.2.1.150, 4.2.1.17, 4.2.1.55), encoded by ldeF [BSU18220] or fadB [BSU28540]. Rhea 26559, 26558; KEGG R03026; MetaNetX MNXR97883.
- 2-Methylprop-2-enoyl-CoA + H2O + H+ -> S 3 Hydroxyisobutyryl CoA in the cytosol. Enoyl CoA hydratase  bacterial (EC 4.2.1.17), encoded by ldeF [BSU18220] or fadB [BSU28540]. Rhea 31178, 31177; KEGG R04224; MetaNetX MNXR138263. Closed in the default model.
- (S)-3-Hydroxydodecanoyl-CoA -> H2O + Trans Dodec 2 enoyl CoA in the cytosol. 3 hydroxyacyl CoA dehydratase  3 hydroxydodecanoyl CoA (EC 4.2.1.17, 4.2.1.74), encoded by fadB [BSU28540] or ldeF [BSU18220]. Rhea 31078, 31075; KEGG R04170; MetaNetX MNXR97890.
- H+ + NADH + Trans Dodec 2 enoyl CoA -> Dodecanoyl CoA n C120CoA + NAD+ in the cytosol. Acyl CoA dehydrogenase  dodecanoyl CoA, encoded by mmgC [BSU24150] or acdA [BSU37170]. MetaNetX MNXR95314.
- Acetyl-CoA + Dodecanoyl CoA n C120CoA -> 3-Oxotetradecanoyl-CoA + CoA in the cytosol. Acetyl CoA C acyltransferase  dodecanoyl CoA, encoded by fadA [BSU32830]. MetaNetX MNXR95202.
- ATP + CoA + Fatty acid (Iso-C14:0) -> AMP + Iso C140 CoA + Diphosphate in the cytosol. Fatty acid  CoA ligase  Iso C140, encoded by ldeI [BSU18250] or yhfT [BSU10360] or lcfA [BSU28560] or lcfB [BSU10270]. MetaNetX MNXR99146.
- 0.01 1 Acyl sn glycerol 3 phsophate + 0.07 Iso C170 CoA + 0.17 Anteiso C170 CoA + 0.01 Iso C140 CoA + 0.2 Iso C150 CoA + 0.34 Anteiso C150 CoA + 0.05 Iso C160 CoA + 0.1 Palmitoyl-CoA (n-C16:0CoA) + 0.03 Stearyl CoA n C180CoA + 0.03 Tetradecanoyl-CoA (n-C14:0CoA) -> 0.01 1 2 diacyl sn glycerol 3 phosphate + CoA in the cytosol. 1 acylglycerol 3 phosphate O acyltransferase, encoded by plsC [BSU09540]. MetaNetX MNXR142623.
- 0.01 1 2 diacyl sn glycerol 3 phosphate + H2O -> 0.01 1 2 diacylglycerol + Phosphate in the cytosol. Phosphatidic acid phosphatase, no gene assigned. MetaNetX MNXR143266.
- 0.01 1 2 diacylglycerol + UDPglucose -> H+ + 0.01 Monoglucosyl 1 2 diacylglycerol + UDP in the cytosol. UDP glucosyltransferase  monoglucosyl, encoded by ugtP [BSU21920]. MetaNetX MNXR143437.
- 0.01 1 2 diacylglycerol + 3 UDPglucose -> 3 H+ + 0.01 Triglucosyl 1 2 diacylglycerol + 3 UDP in the cytosol. UDP glucosyltransferase  triglucosyl, encoded by ugtP [BSU21920]. MetaNetX MNXR143438.
- 0.01 1 2 diacylglycerol + 2 UDPglucose -> 0.01 Diglucosyl 1 2 diacylglycerol + 2 H+ + 2 UDP in the cytosol. UDP glucosyltransferase  diglucosyl, encoded by ugtP [BSU21920]. MetaNetX MNXR143439.
- 0.01 1 2 diacyl sn glycerol 3 phosphate + CTP + H+ -> 0.01 CDPdiacylglycerol B subtilis + Diphosphate in the cytosol. Phosphatidate cytidylyltransferase, encoded by cdsA [BSU16540]. MetaNetX MNXR143280.
- 0.01 CDPdiacylglycerol B subtilis + Glycerol 3-phosphate -> CMP + H+ + 0.01 Phosphatidylglycerophosphate B subtilis in the cytosol. CDPdiacylglycerolsn glycerol 3 phosphate 3 phosphatidyltransferase, encoded by pgsA [BSU16920]. MetaNetX MNXR142707.
- H2O + 0.01 Phosphatidylglycerophosphate B subtilis -> 0.01 Phosphatidylglycerol B subtils + Phosphate in the cytosol. Phosphatidylglycerophosphate phosphohydrolase, no gene assigned. MetaNetX MNXR143275.
- 0.02 Phosphatidylglycerol B subtils -> 0.01 Cardiolipin B subtilis + Glycerol in the cytosol. Cardiolipin synthase, encoded by clsB [BSU37190] or clsC [BSU37240] or clsA [BSU36590]. MetaNetX MNXR142710.
- ATP + L-Lysine + 0.01 Phosphatidylglycerol B subtils -> AMP + H+ + 0.01 Lysylphophatidylglycerol + Diphosphate in the cytosol. Lysylphosphatidylglycerol synthesis, encoded by BG12900. MetaNetX MNXR143203.
- 0.01 CDPdiacylglycerol B subtilis + L-Serine -> CMP + H+ + 0.01 Phosphatidylserine B subtilis in the cytosol. CDPdiacylglycerol serine O phosphatidyltransferase, encoded by pssA [BSU02270]. MetaNetX MNXR142709.
- 0.01 Phosphatidylserine B subtilis -> CO2 + 0.01 Phosphatidylethanolamine B subtilis in the cytosol. Phosphatidylserine decarboxylase, encoded by psd [BSU02290]. MetaNetX MNXR143322.
- 0.07 Iso C170 CoA + 0.17 Anteiso C170 CoA + 0.01 Iso C140 CoA + 0.2 Iso C150 CoA + 0.34 Anteiso C150 CoA + 0.05 Iso C160 CoA + Glycerol 3-phosphate + 0.1 Palmitoyl-CoA (n-C16:0CoA) + 0.03 Stearyl CoA n C180CoA + 0.03 Tetradecanoyl-CoA (n-C14:0CoA) -> 0.01 1 Acyl sn glycerol 3 phsophate + CoA in the cytosol. Glycerol 3 phosphate O acyltransferase, no gene assigned. MetaNetX MNXR143119.
- ATP + CoA + Fatty acid (Iso-C15:0) -> AMP + Iso C150 CoA + Diphosphate in the cytosol. Fatty acid  CoA ligase  Iso C150, encoded by yhfT [BSU10360] or ldeI [BSU18250] or lcfA [BSU28560] or lcfB [BSU10270]. MetaNetX MNXR99151.
- Trans-Dec-2-enoyl-CoA + H+ + NADH -> Decanoyl CoA + NAD+ in the cytosol. Acyl CoA dehydrogenase  decanoyl CoA (EC 1.3.99.3), encoded by acdA [BSU37170] or mmgC [BSU24150]. MetaNetX MNXR95312.
- Acetyl-CoA + Decanoyl CoA -> 3-Oxododecanoyl-CoA + CoA in the cytosol. Acetyl CoA C acyltransferase  decanoyl CoA (EC 2.3.1.16), encoded by fadA [BSU32830]. Rhea 31186, 31184; KEGG R04742; MetaNetX MNXR95200.
- H+ + Trans-Hexadec-2-enoyl-CoA + NADH -> NAD+ + Palmitoyl-CoA (n-C16:0CoA) in the cytosol. Acyl-CoA dehydrogenase (hexadecanoyl-CoA), encoded by mmgC [BSU24150] or acdA [BSU37170]. Rhea 46074, 46073; MetaNetX MNXR95316.
- ATP + CoA + Fatty acid (Iso-C17:0) -> AMP + Iso C170 CoA + Diphosphate in the cytosol. Fatty acid  CoA ligase  Iso C170, encoded by yhfT [BSU10360] or ldeI [BSU18250] or lcfB [BSU10270] or lcfA [BSU28560]. MetaNetX MNXR99160.
- ATP + CoA + Fatty acid (Anteiso-C17:0) -> AMP + Anteiso C170 CoA + Diphosphate in the cytosol. Fatty acid  CoA ligase  anteiso C170, encoded by lcfA [BSU28560] or lcfB [BSU10270] or yhfT [BSU10360] or ldeI [BSU18250]. MetaNetX MNXR99161.
- ATP + CoA + Fatty acid (Anteiso-C15:0) -> AMP + Anteiso C150 CoA + Diphosphate in the cytosol. Fatty acid  CoA ligase  anteiso C150, encoded by lcfA [BSU28560] or ldeI [BSU18250] or yhfT [BSU10360] or lcfB [BSU10270]. MetaNetX MNXR99152.
- ATP + CoA + Fatty acid (iso-C16:0) -> AMP + Iso C160 CoA + Diphosphate in the cytosol. Fatty acid  CoA ligase  Iso C160, encoded by lcfB [BSU10270] or yhfT [BSU10360] or ldeI [BSU18250] or lcfA [BSU28560]. MetaNetX MNXR99154.

Subsystem: Lipids